One subsystem of Latilactobacillus_fuchuensis_ELA214068_testmultiplegenomes (TheMEMOLab/SalmonMicrobialGenomeAtlas_SMGA), a genome-scale metabolic model of Latilactobacillus fuchuensis: 12 reactions and 2 genes.
The model file names no subsystems; reactions are grouped by the subsystem or pathway that their identifiers have in BiGG, VMH, KEGG or MetaCyc, so a group may be only a fragment of its pathway.

1. L tyrosine 2 oxoglutarate aminotransferase, EC 2.6.1.1, 2.6.1.5, 2.6.1.57
   2-Oxoglutarate + L-Tyrosine ⇌ L-Glutamate + 3-(4-Hydroxyphenyl)pyruvate  (cytosol)
   Genes: Latilactobacillus_fuchuensis_ELA214068__testmultiplegenomes.RAST.CDS.1422 or Latilactobacillus_fuchuensis_ELA214068__testmultiplegenomes.RAST.CDS.1290

2. chorismate pyruvate lyase 4 hydroxybenzoate forming, EC 4.1.3.40
   Chorismate → Pyruvate + 4-Hydroxybenzoate  (cytosol)
   Genes: unknown gene

3. all trans octaprenyl diphosphate 4 hydroxybenzoate 3 octaprenyltransferase, EC 2.5.1.-, 2.5.1.39
   4-Hydroxybenzoate + All-trans-Octaprenyl diphosphate → H+ + Diphosphate + 3-Octaprenyl-4-hydroxybenzoate  (cytosol)
   Genes: unknown gene

4. 3 octaprenyl 4 hydroxybenzoate carboxy lyase, EC 4.1.1.-
   H+ + 3-Octaprenyl-4-hydroxybenzoate → CO2 + 2-Octaprenylphenol  (cytosol)
   Genes: unknown gene

5. chorismate hydroxymutase, EC 5.4.4.2, 5.4.99.6
   Chorismate → Isochorismate  (cytosol)
   Genes: unknown gene

6. 1R 6R 6 hydroxy 2 succinylcyclohexa 2 4 diene 1 carboxylate hydrolyase 2 succinylbenzoate forming, EC 4.2.1.113
   2-Succinyl-6-hydroxy-2,4-cyclohexadiene-1-carboxylate → H2O + O-Succinylbenzoate  (cytosol)
   Genes: unknown gene

7. O Succinylbenzoate CoA ligase AMP forming, EC 6.2.1.26
   ATP + CoA + O-Succinylbenzoate → H+ + Diphosphate + AMP + O-Succinylbenzoyl-CoA  (cytosol)
   Genes: unknown gene

8. S adenosyl L methionine 3 all trans octaprenylbenzene 1 2 diol 2 O methyltransferase, EC 2.1.1.222
   S-Adenosyl-L-methionine + 2-Octaprenyl-6-hydroxyphenol → H+ + S-Adenosyl-L-homocysteine + 2-Octaprenyl-6-methoxyphenol  (cytosol)
   Genes: unknown gene

9. R04989, EC 1.14.13.-
   O2 + NADPH + 2-Octaprenyl-6-methoxyphenol → H2O + H+ + NADP+ + 2-Octaprenyl-6-methoxy-1,4-benzoquinone  (cytosol)
   Genes: unknown gene

10. R_rxn03397, EC 2.1.1.201
   S-Adenosyl-L-methionine + 2-Octaprenyl-6-methoxy-1,4-benzoquinone → H+ + S-Adenosyl-L-homocysteine + 2-Octaprenyl-3-methyl-6-methoxy-1,4-benzoquinone  (cytosol)
   Genes: unknown gene

11. 2 Octaprenyl 3 methyl 6 methoxy 1 4 benzoquinone NADPH2 oxygen oxidoreductase, EC 1.14.13.-
   H+ + O2 + NADPH + 2-Octaprenyl-3-methyl-6-methoxy-1,4-benzoquinone → H2O + NADP+ + ocmhmxbq  (cytosol)
   Genes: unknown gene

12. R05614, EC 2.1.1.64
   S-Adenosyl-L-methionine + ocmhmxbq → H+ + S-Adenosyl-L-homocysteine + Ubiquinone-8  (cytosol)
   Genes: unknown gene

Subsystem: Ubiquinone and other terpenoid-quinone biosynthesis